# Cardiolipin Biosynthesis CL(16:1(9Z)/18:1(11Z)/18:2(9Z,12Z)/18:2(9Z,12Z)) (SMP0093137, PW094158)

Organism: Rattus norvegicus
Category: Metabolic

## Summary
Cardiolipin (CL) is an important component of the inner mitochondrial membrane where it constitutes about 20% of the total lipid composition. It is essential for the optimal function of numerous enzymes that are involved in mitochondrial energy metabolism (Wikipedia). Cardiolipin biosynthesis occurs mainly in the mitochondria, but there also exists an alternative synthesis route for CDP-diacylglycerol that takes place in the endoplasmic reticulum. This second route may supplement this pathway. All membrane-localized enzymes are coloured dark green in the image. First, dihydroxyacetone phosphate (or glycerone phosphate) from glycolysis is used by the cytosolic enzyme glycerol-3-phosphate dehydrogenase [NAD(+)] to synthesize sn-glycerol 3-phosphate. Second, the mitochondrial outer membrane enzyme glycerol-3-phosphate acyltransferase esterifies an acyl-group to the sn-1 position of sn-glycerol 3-phosphate to form 1-acyl-sn-glycerol 3-phosphate (lysophosphatidic acid or LPA). Third, the enzyme 1-acyl-sn-glycerol-3-phosphate acyltransferase converts LPA into phosphatidic acid (PA or 1,2-diacyl-sn-glycerol 3-phosphate) by esterifying an acyl-group to the sn-2 position of the glycerol backbone. PA is then transferred to the inner mitochondrial membrane to continue cardiolipin synthesis. Fourth, magnesium-dependent phosphatidate cytidylyltransferase catalyzes the conversion of PA into CDP-diacylglycerol. Fifth, CDP-diacylglycerol--glycerol-3-phosphate 3-phosphatidyltransferase synthesizes phosphatidylglycerophosphate (PGP). Sixth, phosphatidylglycerophosphatase and protein-tyrosine phosphatase dephosphorylates PGP to form phosphatidylglycerol (PG). Last, cardiolipin synthase catalyzes the synthesis of cardiolipin by transferring a phosphatidyl group from a second CDP-diacylglycerol to PG. It requires a divalent metal cation cofactor.

## Proteins
Phosphatidate cytidylyltransferase (Cds2, G3V8W2); Phosphatidylglycerophosphatase and protein-tyrosine phosphatase 1 (Ptpmt1, G3V7B6); CDP-diacylglycerol--glycerol-3-phosphate 3-phosphatidyltransferase (Pgs1, D4A5W8); Cardiolipin synthase (CMP-forming) (Crls1, Q5U2V5); Glycerol-3-phosphate dehydrogenase [NAD(+)] (Gpd1l, D3ZAP9); Glycerol-3-phosphate acyltransferase 2, mitochondrial (Gpat2, D3ZI76); 1-acylglycerol-3-phosphate O-acyltransferase 1

## Metabolites
CDP-DG(16:1(9Z)/18:1(11Z)); CDP-DG(18:2(9Z,12Z)/18:2(9Z,12Z)); CL(16:1(9Z)/18:1(11Z)/18:2(9Z,12Z)/18:2(9Z,12Z)); Coenzyme A; Cytidine monophosphate; Cytidine triphosphate; Dihydroxyacetone phosphate; Glycerol 3-phosphate; Hydrogen Ion; LPA(16:1(9Z)/0:0); NAD; NADH; PA(16:1(9Z)/18:1(11Z)); PG(16:1(9Z)/18:1(11Z)); PGP(16:1(9Z)/18:1(11Z)); Palmitoleyl-CoA; Phosphate; Pyrophosphate; Water; cis-Vaccenoyl-CoA

## Reactions
1. NADH + Dihydroxyacetone phosphate + Hydrogen Ion => NAD + Glycerol 3-phosphate; catalysed by Glycerol-3-phosphate dehydrogenase [NAD(+)], cytoplasmic (Gpd1l)
2. Palmitoleyl-CoA + Glycerol 3-phosphate => Coenzyme A + LPA(16:1(9Z)/0:0); catalysed by Glycerol-3-phosphate acyltransferase 2, mitochondrial (Gpat2)
3. LPA(16:1(9Z)/0:0) + cis-Vaccenoyl-CoA => Coenzyme A + PA(16:1(9Z)/18:1(11Z)); catalysed by 1-acylglycerol-3-phosphate O-acyltransferase 1
4. Transport: PA(16:1(9Z)/18:1(11Z)) [Mitochondrial Outer Membrane] => PA(16:1(9Z)/18:1(11Z)) [Mitochondrial Inner Membrane]
5. PA(16:1(9Z)/18:1(11Z)) + Cytidine triphosphate => CDP-DG(16:1(9Z)/18:1(11Z)) + Pyrophosphate; catalysed by Phosphatidate cytidylyltransferase (Cds2); EC 2.7.7.41
6. CDP-DG(16:1(9Z)/18:1(11Z)) + Glycerol 3-phosphate => Cytidine monophosphate + PGP(16:1(9Z)/18:1(11Z)); catalysed by CDP-diacylglycerol--glycerol-3-phosphate 3-phosphatidyltransferase (Pgs1); EC 2.7.8.5
7. Water + PGP(16:1(9Z)/18:1(11Z)) => PG(16:1(9Z)/18:1(11Z)) + Phosphate; catalysed by Phosphatidylglycerophosphatase and protein-tyrosine phosphatase 1 (Ptpmt1)
8. CDP-DG(18:2(9Z,12Z)/18:2(9Z,12Z)) + PG(16:1(9Z)/18:1(11Z)) => Cytidine monophosphate + CL(16:1(9Z)/18:1(11Z)/18:2(9Z,12Z)/18:2(9Z,12Z)); catalysed by Cardiolipin synthase (CMP-forming) (Crls1)

## Linked pathways
Glycolysis via Dihydroxyacetone phosphate